One subsystem of AGORA2 Enterococcus faecalis SF350, a genome-scale metabolic model of Enterococcus faecalis SF350, version 2.01: 11 reactions and 12 genes.

- apoprotein + CoA -> acyl carrier protein + H+ + adenosine 3,5-bismonophosphate(4-) in the cytosol. acyl-carrier protein synthase (EC 2.7.8.7), encoded by WUG_RS19080. MetaNetX MNXR81542.
- 3-methyl-2-oxobutanoate + H2O + 5,10-Methylenetetrahydrofolate -> 2-Dehydropantoate + 5,6,7,8-Tetrahydrofolate in the cytosol. 3-methyl-2-oxobutanoate hydroxymethyltransferase (EC 2.1.2.11), encoded by 1169251.3.2236.peg. MetaNetX MNXR3626.
- 2-Dehydropantoate + H+ + NADPH -> NADP+ + (R)-Pantoate in the cytosol. 2-dehydropantoate 2-reductase (EC 1.1.1.169), encoded by 1169251.3.2062.peg or 1169251.3.2645.peg or 1169251.3.488.peg.
- beta-alanine + ATP + (R)-Pantoate -> AMP + H+ + (R)-Pantothenate + Diphosphate in the cytosol. pantothenate synthase (EC 6.3.2.1), encoded by 1169251.3.2235.peg. MetaNetX MNXR4088.
- ATP + (R)-Pantothenate -> D-4-Phosphopantothenate + ADP + H+ in the cytosol. Pantothenate Kinase (EC 2.7.1.33), encoded by 1169251.3.216_7.peg. Rhea 16376; KEGG R03018; MetaNetX MNXR103050.
- D-4-Phosphopantothenate + ATP + L-cysteine -> N-((R)-4-Phosphopantothenoyl)-L-cysteine + AMP + H+ + Diphosphate in the cytosol. Phosphopantothenate-Cysteine Ligase (EC 6.3.2.-, 6.3.2.5), encoded by WUG_RS10890. Rhea 25159; KEGG R04230; MetaNetX MNXR103120.
- N-((R)-4-Phosphopantothenoyl)-L-cysteine + H+ -> CO2 + Pantetheine 4-phosphate in the cytosol. Phosphopantothenoylcysteine Decarboxylase (EC 4.1.1.36), encoded by 1169251.3.2816.peg. Rhea 16796; KEGG R03269; MetaNetX MNXR103098.
- ATP + H+ + Pantetheine 4-phosphate -> Dephospho-CoA + Diphosphate in the cytosol. Phosphopantetheine Adenylyltransferase (Ec 2.7.7.3), encoded by 1169251.3.2651_15.peg. MetaNetX MNXR4514.
- ATP + Dephospho-CoA -> ADP + CoA + H+ in the cytosol. Dephospho Coenzyme A Kinase (EC 2.7.1.24), encoded by 1169251.3.1253_12.peg. Rhea 18248; KEGG R00130; MetaNetX MNXR97762.
- ATP + pantetheine <-> ADP + H+ + Pantetheine 4-phosphate in the cytosol. ATP:Pantothenate 4-Phosphotransferase (EC 2.7.1.33), encoded by 1169251.3.216_7.peg. MetaNetX MNXR5843.
- D-4-Phosphopantothenate + CTP + L-cysteine -> N-((R)-4-Phosphopantothenoyl)-L-cysteine + CMP + H+ + Diphosphate in the cytosol. (R)-4-Phosphopantothenate:L-Cysteine Ligase Ec:6.3.2.5, encoded by 1169251.3.2815.peg. MetaNetX MNXR4400.

Genes: WUG_RS19080, 1169251.3.1253_12.peg, 1169251.3.2062.peg, 1169251.3.2645.peg, 1169251.3.488.peg, 1169251.3.2236.peg, 1169251.3.2235.peg, 1169251.3.216_7.peg, 1169251.3.2816.peg, WUG_RS10890, 1169251.3.2651_15.peg, 1169251.3.2815.peg

Subsystem: CoA synthesis